Cardiolipin Biosynthesis CL(i-13:0/i-24:0/i-17:0/a-25:0)[rac] (PW567184)

Organism: Mus musculus
Category: Metabolic
Propagated by homology from PW520250

Reactions among these elements
1. Dihydroxyacetone phosphate + NADH => Glycerol 3-phosphate + NAD; enzyme: Glycerol-3-phosphate dehydrogenase [NAD(+)], cytoplasmic (Gpd1)
2. Isotridecanoyl-CoA + Glycerol 3-phosphate => Coenzyme A + LysoPA(i-13:0/0:0); enzyme: Glycerol-3-phosphate acyltransferase
3. LysoPA(i-13:0/0:0) + Isotetracosanoyl-CoA => PA(i-13:0/i-24:0) + Coenzyme A; enzyme: 1-Acyl-sn-glycerol-3-phosphate acyltransferase epsilon
4. Cytidine triphosphate + PA(i-13:0/i-24:0) => Pyrophosphate + CDP-DG(i-13:0/i-24:0); enzyme: Phosphatidate cytidylyltransferase 2
5. CDP-DG(i-13:0/i-24:0) + Glycerol 3-phosphate => PGP(i-13:0/i-24:0) + Cytidine monophosphate; enzyme: CDP-diacylglycerol--glycerol-3-phosphate 3-phosphatidyltransferase, mitochondrial

Proteins
Glycerol-3-phosphate dehydrogenase [NAD(+)], cytoplasmic (Gpd1, P13707); Glycerol-3-phosphate dehydrogenase [NAD(+)], cytoplasmic (Gpd1, Q5DTS5); 1-Acyl-sn-glycerol-3-phosphate acyltransferase epsilon (Agpat5, Q9D1E8); 1-acyl-sn-glycerol-3-phosphate acyltransferase epsilon (Agpat5, Q8CGN6); Phosphatidate cytidylyltransferase 2 (Cds2, Q99L43); Phosphatidate cytidylyltransferase 2 (Cds2, Q6NSU1); CDP-diacylglycerol--glycerol-3-phosphate 3-phosphatidyltransferase, mitochondrial (Pgs1, Q8BHF7); CDP-diacylglycerol--glycerol-3-phosphate 3-phosphatidyltransferase, mitochondrial (Pgs1, Q8R4R7); Phosphatidylglycerophosphatase and protein-tyrosine phosphatase 1 (Ptpmt1, Q66GT5); Phosphatidylglycerophosphatase and protein-tyrosine phosphatase 1 (Ptpmt1, Q9D622); Glycerol-3-phosphate acyltransferase; Cardiolipin synthase

Genes in the diagram
Gpam, Crls1

Metabolites
CDP-DG(i-13:0/i-24:0); CDP-DG(i-17:0/a-25:0); Coenzyme A; Cytidine monophosphate; Cytidine triphosphate; Dihydroxyacetone phosphate; Glycerol 3-phosphate; Hydrogen Ion; Isotetracosanoyl-CoA; Isotridecanoyl-CoA; LysoPA(i-13:0/0:0); NAD; NADH; PA(i-13:0/i-24:0); PG(16:0/16:0); PGP(i-13:0/i-24:0); Phosphate; Pyrophosphate; Water

Description
Cardiolipin (CL) is an important component of the inner mitochondrial membrane where it constitutes about 20% of the total lipid composition. It is essential for the optimal function of numerous enzymes that are involved in mitochondrial energy metabolism (Wikipedia). Cardiolipin biosynthesis occurs mainly in the mitochondria, but there also exists an alternative synthesis route for CDP-diacylglycerol that takes place in the endoplasmic reticulum. This second route may supplement this pathway. All membrane-localized enzymes are coloured dark green in the image. First, dihydroxyacetone phosphate (or glycerone phosphate) from glycolysis is used by the cytosolic enzyme glycerol-3-phosphate dehydrogenase [NAD(+)] to synthesize sn-glycerol 3-phosphate. Second, the mitochondrial outer membrane enzyme glycerol-3-phosphate acyltransferase esterifies an acyl-group to the sn-1 position of sn-glycerol 3-phosphate to form 1-acyl-sn-glycerol 3-phosphate (lysophosphatidic acid or LPA). Third, the enzyme 1-acyl-sn-glycerol-3-phosphate acyltransferase converts LPA into phosphatidic acid (PA or 1,2-diacyl-sn-glycerol 3-phosphate) by esterifying an acyl-group to the sn-2 position of the glycerol backbone. PA is then transferred to the inner mitochondrial membrane to continue cardiolipin synthesis. Fourth, magnesium-dependent phosphatidate cytidylyltransferase catalyzes the conversion of PA into CDP-diacylglycerol. Fifth, CDP-diacylglycerol--glycerol-3-phosphate 3-phosphatidyltransferase synthesizes phosphatidylglycerophosphate (PGP). Sixth, phosphatidylglycerophosphatase and protein-tyrosine phosphatase dephosphorylates PGP to form phosphatidylglycerol (PG). Last, cardiolipin synthase catalyzes the synthesis of cardiolipin by transferring a phosphatidyl group from a second CDP-diacylglycerol to PG. It requires a divalent metal cation cofactor.